The Consensus Genome-Scale Metabolic Model of Yeast (hongzhonglu/digital_cell_course): Transport [erm, gm]
Organism: Saccharomyces cerevisiae S288C
24 reactions.

1. diglyceride (1-16:0, 2-16:1) transport, ER membrane-Golgi membrane (r_3789)
   diglyceride (1-16:0, 2-16:1) [endoplasmic reticulum membrane] <=> diglyceride (1-16:0, 2-16:1) [Golgi membrane]

2. diglyceride (1-16:1, 2-16:1) transport, ER membrane-Golgi membrane (r_3790)
   diglyceride (1-16:1, 2-16:1) [endoplasmic reticulum membrane] <=> diglyceride (1-16:1, 2-16:1) [Golgi membrane]

3. diglyceride (1-18:0, 2-16:1) transport, ER membrane-Golgi membrane (r_3791)
   diglyceride (1-18:0, 2-16:1) [endoplasmic reticulum membrane] <=> diglyceride (1-18:0, 2-16:1) [Golgi membrane]

4. diglyceride (1-18:1, 2-16:1) transport, ER membrane-Golgi membrane (r_3792)
   diglyceride (1-18:1, 2-16:1) [endoplasmic reticulum membrane] <=> diglyceride (1-18:1, 2-16:1) [Golgi membrane]

5. diglyceride (1-16:0, 2-18:1) transport, ER membrane-Golgi membrane (r_3793)
   diglyceride (1-16:0, 2-18:1) [endoplasmic reticulum membrane] <=> diglyceride (1-16:0, 2-18:1) [Golgi membrane]

6. diglyceride (1-16:1, 2-18:1) transport, ER membrane-Golgi membrane (r_3794)
   diglyceride (1-16:1, 2-18:1) [endoplasmic reticulum membrane] <=> diglyceride (1-16:1, 2-18:1) [Golgi membrane]

7. diglyceride (1-18:0, 2-18:1) transport, ER membrane-Golgi membrane (r_3795)
   diglyceride (1-18:0, 2-18:1) [endoplasmic reticulum membrane] <=> diglyceride (1-18:0, 2-18:1) [Golgi membrane]

8. diglyceride (1-18:1, 2-18:1) transport, ER membrane-Golgi membrane (r_3796)
   diglyceride (1-18:1, 2-18:1) [endoplasmic reticulum membrane] <=> diglyceride (1-18:1, 2-18:1) [Golgi membrane]

9. phosphatidate (1-16:0, 2-16:1) transport, ER membrane-Golgi membrane (r_3797)
   phosphatidate (1-16:0, 2-16:1) [endoplasmic reticulum membrane] <=> phosphatidate (1-16:0, 2-16:1) [Golgi membrane]

10. phosphatidate (1-16:1, 2-16:1) transport, ER membrane-Golgi membrane (r_3798)
   phosphatidate (1-16:1, 2-16:1) [endoplasmic reticulum membrane] <=> phosphatidate (1-16:1, 2-16:1) [Golgi membrane]

11. phosphatidate (1-18:0, 2-16:1) transport, ER membrane-Golgi membrane (r_3799)
   phosphatidate (1-18:0, 2-16:1) [endoplasmic reticulum membrane] <=> phosphatidate (1-18:0, 2-16:1) [Golgi membrane]

12. phosphatidate (1-18:1, 2-16:1) transport, ER membrane-Golgi membrane (r_3800)
   phosphatidate (1-18:1, 2-16:1) [endoplasmic reticulum membrane] <=> phosphatidate (1-18:1, 2-16:1) [Golgi membrane]

13. phosphatidate (1-16:0, 2-18:1) transport, ER membrane-Golgi membrane (r_3801)
   phosphatidate (1-16:0, 2-18:1) [endoplasmic reticulum membrane] <=> phosphatidate (1-16:0, 2-18:1) [Golgi membrane]

14. phosphatidate (1-16:1, 2-18:1) transport, ER membrane-Golgi membrane (r_3802)
   phosphatidate (1-16:1, 2-18:1) [endoplasmic reticulum membrane] <=> phosphatidate (1-16:1, 2-18:1) [Golgi membrane]

15. phosphatidate (1-18:0, 2-18:1) transport, ER membrane-Golgi membrane (r_3803)
   phosphatidate (1-18:0, 2-18:1) [endoplasmic reticulum membrane] <=> phosphatidate (1-18:0, 2-18:1) [Golgi membrane]

16. phosphatidate (1-18:1, 2-18:1) transport, ER membrane-Golgi membrane (r_3804)
   phosphatidate (1-18:1, 2-18:1) [endoplasmic reticulum membrane] <=> phosphatidate (1-18:1, 2-18:1) [Golgi membrane]

17. 1-phosphatidyl-1D-myo-inositol (1-16:0, 2-16:1) transport, ER membrane-Golgi membrane (r_3805)
   1-phosphatidyl-1D-myo-inositol (1-16:0, 2-16:1) [endoplasmic reticulum membrane] <=> 1-phosphatidyl-1D-myo-inositol (1-16:0, 2-16:1) [Golgi membrane]

18. 1-phosphatidyl-1D-myo-inositol (1-16:1, 2-16:1) transport, ER membrane-Golgi membrane (r_3806)
   1-phosphatidyl-1D-myo-inositol (1-16:1, 2-16:1) [endoplasmic reticulum membrane] <=> 1-phosphatidyl-1D-myo-inositol (1-16:1, 2-16:1) [Golgi membrane]

19. 1-phosphatidyl-1D-myo-inositol (1-18:0, 2-16:1) transport, ER membrane-Golgi membrane (r_3807)
   1-phosphatidyl-1D-myo-inositol (1-18:0, 2-16:1) [endoplasmic reticulum membrane] <=> 1-phosphatidyl-1D-myo-inositol (1-18:0, 2-16:1) [Golgi membrane]

20. 1-phosphatidyl-1D-myo-inositol (1-18:1, 2-16:1) transport, ER membrane-Golgi membrane (r_3808)
   1-phosphatidyl-1D-myo-inositol (1-18:1, 2-16:1) [endoplasmic reticulum membrane] <=> 1-phosphatidyl-1D-myo-inositol (1-18:1, 2-16:1) [Golgi membrane]

21. 1-phosphatidyl-1D-myo-inositol (1-16:0, 2-18:1) transport, ER membrane-Golgi membrane (r_3809)
   1-phosphatidyl-1D-myo-inositol (1-16:0, 2-18:1) [endoplasmic reticulum membrane] <=> 1-phosphatidyl-1D-myo-inositol (1-16:0, 2-18:1) [Golgi membrane]

22. 1-phosphatidyl-1D-myo-inositol (1-16:1, 2-18:1) transport, ER membrane-Golgi membrane (r_3810)
   1-phosphatidyl-1D-myo-inositol (1-16:1, 2-18:1) [endoplasmic reticulum membrane] <=> 1-phosphatidyl-1D-myo-inositol (1-16:1, 2-18:1) [Golgi membrane]

23. 1-phosphatidyl-1D-myo-inositol (1-18:0, 2-18:1) transport, ER membrane-Golgi membrane (r_3811)
   1-phosphatidyl-1D-myo-inositol (1-18:0, 2-18:1) [endoplasmic reticulum membrane] <=> 1-phosphatidyl-1D-myo-inositol (1-18:0, 2-18:1) [Golgi membrane]

24. 1-phosphatidyl-1D-myo-inositol (1-18:1, 2-18:1) transport, ER membrane-Golgi membrane (r_3812)
   1-phosphatidyl-1D-myo-inositol (1-18:1, 2-18:1) [endoplasmic reticulum membrane] <=> 1-phosphatidyl-1D-myo-inositol (1-18:1, 2-18:1) [Golgi membrane]